KBase model GCF_000300135.1: Peptidoglycan biosynthesis
Organism: Leuconostoc carnosum JB16
7 reactions and 4 genes.
The model file names no subsystems; reactions are grouped by the subsystem or pathway that their identifiers have in BiGG, VMH, KEGG or MetaCyc, so a group may be only a fragment of its pathway.

reaction | equation | compartment | EC | gene rule | PMID
rxn03901_c0: Undecaprenyl-diphosphate phosphohydrolase | H2O + Bactoprenyl diphosphate -> Phosphate + 2 H+ + Undecaprenylphosphate | cytosol | 3.6.1.27 | C270_RS00645 | -
rxn03903_c0: UDPMurAc(oyl-L-Ala-D-gamma-Glu-L-Lys-D-Ala-D-Ala):undecaprenyl-phosphate phospho-N-acetylmuramoyl-pentapeptide-transferase | Undecaprenylphosphate + UDPMurAc(oyl-L-Ala-D-gamma-Glu-L-Lys-D-Ala-D-Ala) <-> UMP + MurAc(oyl-L-Ala-D-gamma-Glu-L-Lys-D-Ala-D-Ala)-diphospho- undecaprenol | cytosol | 2.7.8.13 | C270_RS05530 | -
rxn03904_c0: UDP-N-acetylmuramoyl-L-alanyl-gamma-D-glutamyl-meso-2,6-diaminopimeloyl-D-alanyl-D-alanine:undecaprenyl-phosphate phospho-N-acetylmuramoyl-pentapeptide-transferase | Undecaprenylphosphate + UDP-N-acetylmuramoyl-L-alanyl-D-glutamyl-6-carboxy-L-lysyl-D-alanyl- D-alanine <-> UMP + Undecaprenyl-diphospho-N-acetylmuramoyl-L-alanyl-D-glutamyl-meso-2-6-diaminopimeloyl-D-alanyl-D-alanine | cytosol | 2.7.8.13 | C270_RS05530 | -
rxn03408_c0: UDP-N-acetyl-D-glucosamine:undecaprenyl-diphospho-N-acetylmuramoyl-L-alanyl-gamma-D-glutamyl-meso-2,6-diaminopimeloyl-D-alanyl-D-alanine 4-beta-N-acetylglucosaminlytransferase | UDP-N-acetylglucosamine + Undecaprenyl-diphospho-N-acetylmuramoyl-L-alanyl-D-glutamyl-meso-2-6-diaminopimeloyl-D-alanyl-D-alanine <-> UDP + Undecaprenyl-diphospho-N-acetylmuramoyl--N-acetylglucosamine-L-ala-D-glu-meso-2-6-diaminopimeloyl-D-ala-D-ala | cytosol | 2.4.1.227 | C270_RS05520 | -
rxn03409_c0: Undecaprenyl-diphospho-N-acetylmuramoyl-(N-acetylglucosamine)- | ATP + NH3 + Undecaprenyl-diphospho-N-acetylmuramoyl--N-acetylglucosamine-L-ala-D-glu-meso-2-6-diaminopimeloyl-D-ala-D-ala -> ADP + Phosphate + H+ + Undecaprenyl-diphospho-N-acetylmuramoyl-(N-acetylglucosamine)-L-alanyl-D-glutaminyl-meso-2,6-diaminopimeloyl-D-alanyl-D-alanine | cytosol | 6.3.1.2 | C270_RS03275 | -
rxn03933_c0: UDP-N-acetyl-D-glucosamine:N-acetyl-alpha-D-muramyl(oyl-L-Ala-gamma-D-Glu-L-Lys-D-Ala-D-Ala)-diphosphoundecaprenol 4-beta-N-acetylglucosaminlytransferase | UDP-N-acetylglucosamine + MurAc(oyl-L-Ala-D-gamma-Glu-L-Lys-D-Ala-D-Ala)-diphospho- undecaprenol <-> UDP + Undecaprenyl-diphospho-N-acetylmuramoyl-(N-acetylglucosamine)-L-alanyl-gamma-D-glutamyl-L-lysyl-D-alanyl-D-alanine | cytosol | 2.4.1.227 | C270_RS05520 | -
rxn03407_c0: Undecaprenyl-diphospho-N-acetylmuramoyl-(N-acetylglucosamine)-L-alanyl-gamma-D-glutamyl-L-lysyl-D-alanyl-D-alanine:ammonia ligase (ADP-forming) | ATP + NH3 + Undecaprenyl-diphospho-N-acetylmuramoyl-(N-acetylglucosamine)-L-alanyl-gamma-D-glutamyl-L-lysyl-D-alanyl-D-alanine -> ADP + Phosphate + H+ + Undecaprenyl-diphospho-N-acetylmuramoyl-(N-acetylglucosamine)-L-alanyl-D-isoglutaminyl-L-lysyl-D-alanyl-D-alanine | cytosol | 6.3.5.- | C270_RS03275 | -